53345.74 (emmamglass/Bacterial_Pathogens_GENRE_Database), a genome-scale metabolic model of Enterococcus durans: subsystems with one or two reactions
The model file names no subsystems; reactions are grouped by the subsystem or pathway that their identifiers have in BiGG, VMH, KEGG or MetaCyc, so a group may be only a fragment of its pathway.
Gene identifiers with a prefix, such as magq:MGMAQ_0102, appear to be sequence matches in KEGG and can belong to other species.

Lipopolysaccharide biosynthesis
1. sedoheptulose 7-phosphate isomerase, EC 5.3.1.28
   Sedoheptulose7-phosphate <-> D-Glycero-D-manno-heptose7-phosphate  (cytosol)
   Genes: magq:MGMAQ_0102
2. D-glycero-alpha-D-manno-heptose 7-phosphate aldose-ketose-isomerase, EC 5.3.1.28
   Sedoheptulose7-phosphate <-> (5R)-5-[(1R)-1-hydroxy-2-(phosphonatooxy)ethyl]-alpha-D-lyxopyranose  (cytosol)
   Genes: magq:MGMAQ_0102

Carbon fixation in photosynthetic organisms
1. Transketolase, Putative, EC 2.2.1.1
   D-fructose-6-phosphate + Glyceraldehyde3-phosphate <-> D-Xylulose5-phosphate + D-Erythrose4-phosphate  (cytosol)
   Genes: edu:LIU_07580 or apv:Apar_0129
2. Sedoheptulose 1,7-Bisphosphate D-Glyceraldehyde-3-Phosphate-Lyase, EC 4.1.2.-, 4.1.2.13
   Glycerone-phosphate + D-Erythrose4-phosphate <-> Sedoheptulose 1,7-bisphosphate  (cytosol)
   Genes: edu:LIU_01035 or edu:LIU_11785 or edu:LIU_01040

Naphthalene degradation
1. Alcohol:Nad+ Oxidoreductase, EC 1.1.1.1
   (2-Naphthyl)methanol + NAD <-> 2-Naphthaldehyde + NADH + H+  (cytosol)
   Genes: efc:EFAU004_00331 or edu:LIU_00250 or npu:Npun_F2137 or reh:H16_B1699 or esi:Exig_1536 or lros:LROSL1_0248
2. 1-Hydroxymethylnaphthalene:Nad+ Oxidoreductase, EC 1.1.1.1
   1-Naphthalenemethanol + NAD <-> 1-Naphthaldehyde + NADH + H+  (cytosol)
   Genes: efc:EFAU004_00331 or edu:LIU_00250 or npu:Npun_F2137 or reh:H16_B1699 or esi:Exig_1536 or lros:LROSL1_0248

Fatty Acid Degradation
1. primary_alcohol:NAD+ oxidoreductase, EC 1.1.1.1, 1.1.1.71
   1-Alcohol + NAD <-> RCHO + NADH + H+  (cytosol)
   Genes: efc:EFAU004_00331 or edu:LIU_00250 or npu:Npun_F2137 or reh:H16_B1699 or esi:Exig_1536 or lros:LROSL1_0248
2. Probable Enoyl-Coa Hydratase/Isomerase, EC 4.2.1.-, 4.2.1.17, 4.2.1.55
   Crotonyl-CoA + H2O <-> (S)-3-Hydroxybutyryl-CoA  (cytosol)
   Genes: dex:HWD60_13890

Tyrosine metabolism
1. 3,4-Dihydroxyphenylglycolaldehyde Reductase, EC 1.1.1.1
   3,4-Dihydroxymandelaldehyde + NADH + H+ <-> 3,4-Dihydroxyphenylethyleneglycol + NAD  (cytosol)
   Genes: efc:EFAU004_00331 or edu:LIU_00250 or npu:Npun_F2137 or reh:H16_B1699 or esi:Exig_1536 or lros:LROSL1_0248
2. L Tyrosine Carboxy Lyase Tyramine Forming, EC 4.1.1.25, 4.1.1.28
   L-Tyrosine + H+ -> Tyramine + CO2  (cytosol)
   Genes: dto:TOL2_C15120

Retinol metabolism
1. Retinol Dehydrogenase, EC 1.1.1.1, 1.1.1.105
   Retinol + NAD <-> Retinal + NADH + H+  (cytosol)
   Genes: efc:EFAU004_00331 or reh:H16_B1699 or esi:Exig_1536 or lros:LROSL1_0248

Citrate cycle (TCA cycle)
1. Complex_II, EC 1.3.5.1
   Succinate + Q <-> Fumarate + QH2  (cytosol)
   Genes: crn:CAR_c23730 or efc:EFAU004_00664 or jme:EEW87_016055
2. Pyruvic Carboxylase, EC 6.4.1.1
   ATP + Pyruvate + H2CO3 -> ADP + Phosphate + Oxaloacetate + H+  (cytosol)
   Genes: ehr:EHR_12790

citrate lyase activation
1. Atp:3'-Dephospho-Coa 5-Triphosphoribosyltransferase, EC 2.4.2.52, 2.7.8.25
   ATP + Dephospho-CoA <-> 2'-(5''-triphosphoribosyl)-3'-dephospho-CoA + Adenine  (cytosol)
   Genes: edu:LIU_13385 or auh:AWM75_07060

Sulfur metabolism
1. 3'-Phospho-5'-Adenylyl Sulfate 3'-Phosphohydrolase, EC 3.1.3.7
   3-phosphoadenylylsulfate + H2O -> APS + Phosphate  (cytosol)
   Genes: edu:LIU_12125 or csr:Cspa_c13420 or ssg:Selsp_1150
2. alkanesulfonate, reduced-FMN:oxygen oxidoreductase, EC 1.14.14.5
   Alkanesulfonate + O2 + FMNH2 <-> H2O + FMN + Sulfite + RCHO  (cytosol)
   Genes: pam:PANA_1376

lactose degradation II
1. 3-Ketolactose Hydrolase, EC 3.2.1.23
   3-Ketolactose + H2O <-> beta-D-Glucose + 3-Keto-beta-D-galactose  (cytosol)
   Genes: alus:STSP2_02529 or edu:LIU_09225 or lrs:PX52LOC_03356 or edu:LIU_09230

Butirosin and neomycin biosynthesis
1. FMNH2:NAD+ oxidoreductase, EC 1.5.1.-, 1.5.1.29, 1.5.1.39
   FMNH2 + NAD <-> NADH + FMN + H+  (cytosol)
   Genes: lje:BUE77_07795
2. FMN reductase, EC 1.5.1.-, 1.5.1.29, 1.5.1.38
   NADPH + FMN + H+ <-> NADP + FMNH2  (cytosol)
   Genes: edu:LIU_10735

Biosynthesis of unsaturated fatty acids
1. rxn07573, EC 1.1.1.-
   3-Oxostearoyl-CoA + NADPH + H+ <-> 3-Hydroxystearoyl-CoA + NADP  (cytosol)
   Genes: edu:LIU_00700 or ehr:EHR_14215 or prt:AUC31_01390 or mye:AB431_13245

Cyanoamino acid metabolism
1. (R)-Prunasin beta-D-glucohydrolase, EC 3.2.1.118
   H2O + (R)-Prunasin <-> Mandelonitrile + ALPHA-D-GLUCOSE  (cytosol)
   Genes: edu:LIU_08025 or noa:BKM31_32915 or now:GBF35_11770
2. amygdalin beta-glucosidase, EC 3.2.1.117
   (R)-Prunasin + ALPHA-D-GLUCOSE <-> (R)-Amygdalin + H2O  (cytosol)
   Genes: edu:LIU_08025 or noa:BKM31_32915 or now:GBF35_11770

Ether lipid metabolism
1. R07385, EC 3.1.4.4
   Plasmenylethanolamine + H2O <-> 2-Acyl-1-(1-alkenyl)-sn-glycero-3-phosphate + H+ + Aminoethanol  (cytosol)
   Genes: dwd:DSCW_55880

Steroid biosynthesis
1. Farnesyl-diphosphate:farnesyl-diphosphate farnesyltransferase, EC 2.5.1.-, 2.5.1.103, 2.5.1.21
   2 Farnesyldiphosphate -> PPi + H+ + Presqualene diphosphate  (cytosol)
   Genes: edu:LIU_01925

ribose phosphorylation
1. D-Ribose Pyranase, EC 5.-.-.-, 5.4.99.-, 5.4.99.62
   Ribose <-> beta-D-Ribofuranose  (cytosol)
   Genes: edu:LIU_04045

enterobacterial common antigen biosynthesis
1. Udp-N-Acetyl-D-Glucosamine:Undecaprenyl-Phosphate N-Acetyl-D-Glucosamine Phosphotransferase, EC 2.7.8.33
   UDP-N-acetylglucosamine + Undecaprenylphosphate <-> Undecaprenyl diphospho N-acetyl-glucosamine + UMP  (cytosol)
   Genes: edu:LIU_05395 or bun:Bun01g_12450 or dti:Desti_2538

Phosphonate and phosphinate metabolism
1. acetyl-CoA:demethylphosphinothricin N-acetyltransferase, EC 2.3.1.-, 2.3.1.183
   Demethylphosphinothricin + Acetyl-CoA <-> N-Adpt + CoA + H+  (cytosol)
   Genes: mmw:Mmwyl1_0488

Biosynthesis of vancomycin group antibiotics
1. rxn04482
   (S)-4-Hydroxymandelate + FMN <-> 4-Hydroxybenzoylformate + FMNH2  (cytosol)
   Genes: amd:AMED_0893 or mrm:A7982_09601

Ascorbate and aldarate metabolism
1. rxn07486, EC 2.7.1.69
   L-Ascorbate + Protein N-pros-phosphohistidine <-> L-Ascorbate 6-phosphate + Protein histidine  (cytosol)
   Genes: edu:LIU_11410 or edu:LIU_11405 or sga:GALLO_2114 or edu:LIU_11400 or bcir:C2I06_15950
2. L-ascorbate 6-phosphate lactonase, EC 3.1.1.-
   H2O + L-Ascorbate 6-phosphate <-> 3-keto-L-gulonate-6-phosphate  (cytosol)
   Genes: edu:LIU_11415 or plen:EIM92_01785

Glycosphingolipid biosynthesis - ganglio series
1. N-Acetyl-D-galactosaminyl-(N-acetylneuraminyl)-D-galactosyl-D- glucosylceramide N-acetylhexosaminohydrolase, EC 3.2.1.52
   GM2 + H2O <-> N-Acetyl-beta-D-galactosamine + GM3  (cytosol)
   Genes: efa:EF0114

glycerol degradation V
1. Phosphoenolpyruvate:glycerone phosphotransferase, EC 2.7.1.121
   Glycerone + Phosphoenolpyruvate -> Pyruvate + Glycerone-phosphate  (cytosol)
   Genes: ehr:EHR_03500 or rjg:CCGE525_31900 or cai:Caci_1098 or edu:LIU_00065 or edu:LIU_00060

cyanate degradation
1. Carbonic acid hydro-lyase, EC 4.2.1.1
   H+ + H2CO3 <-> H2O + CO2  (cytosol)
   Genes: ase:ACPL_6843 or alg:AQULUS_11450 or edu:LIU_07840

beta-Alanine metabolism
1. L-Aspartate 1-Carboxy-Lyase (Beta-Alanine-Forming), EC 4.1.1.11, 4.1.1.15
   L-Aspartate + H+ -> beta-Alanine + CO2  (cytosol)
   Genes: vni:VIBNI_A2557 or dto:TOL2_C15120
2. 3-Hydroxypropionyl-CoA hydro-lyase, EC 4.2.1.116, 4.2.1.17
   3-Hydroxypropanoyl-CoA <-> H2O + Acrylyl-CoA  (cytosol)
   Genes: dex:HWD60_13890

Biosynthesis of ansamycins
1. 1-deoxy-1-imino-D-erythrose 4-phosphate synthase, EC 2.2.1.1
   Aminofructose 6-phosphate + ribose-5-phosphate <-> Iminoerythrose 4-phosphate + Sedoheptulose7-phosphate  (cytosol)
   Genes: edu:LIU_07580 or apv:Apar_0129

trehalose degradation I (low osmolarity)
1. R06113, EC 3.2.1.122, 3.2.1.93
   H2O + Trehalose 6-phosphate <-> beta-D-Glucose + beta-D-Glucose 6-phosphate  (cytosol)
   Genes: edu:LIU_13175 or elp:P12B_c3817

superpathway of seleno-compound metabolism
1. O3-Acetyl-L-serine acetate-lyase (adding hydrogen sulfide), EC 2.5.1.47
   O-Acetyl-L-serine + Selenide <-> Acetate + Selenocysteine  (cytosol)
   Genes: edu:LIU_13050 or edu:LIU_07590

Carbon fixation pathways in prokaryotes
1. Propanoyl-Coa:Nadp+ 2-Oxidoreductase, Nucleus, EC 1.3.1.-, 1.3.1.84
   NADP + Propionyl-CoA <-> Acrylyl-CoA + NADPH + H+  (cytosol)
   Genes: edu:LIU_04885 or pses:PSCI_5565
2. Nadh-Dependent Fumarate Reductase, EC 1.3.1.6
   NAD + Succinate <-> NADH + H+ + Fumarate  (cytosol)
   Genes: trd:THERU_02775

pyruvate fermentation to acetate and lactate I
1. Pyruvate Dehydrogenase, EC 1.2.1.-, 1.2.1.M10, 1.2.4.1
   NAD + CoA + Pyruvate <-> NADH + CO2 + Acetyl-CoA  (cytosol)
   Genes: edu:LIU_07070 or tsn:W908_07500 or ehr:EHR_12865 or edu:LIU_07060 or edu:LIU_07065

superpathway of cytosolic glycolysis (plants), pyruvate dehydrogenase and TCA cycle
1. 2-Oxoglutarate dehydrogenase complex, EC 1.2.1.M9, 1.2.4.2, 1.8.1.4
   NAD + CoA + 2-Oxoglutarate <-> NADH + CO2 + Succinyl-CoA  (cytosol)
   Genes: edu:LIU_07070 or tsn:W908_07500

Lipoic acid metabolism
1. ATP:lipoate adenylyltransferase, EC 2.7.7.63
   (R)-Lipoic acid + ATP -> PPi + Lipoyl-AMP  (cytosol)
   Genes: edu:LIU_05035 or edu:LIU_06540 or pbor:BSF38_04413
2. rxn07585, EC 2.7.7.63
   Lipoyl-AMP + Apoprotein <-> Protein N6-(lipoyl)lysine + AMP + 2 H+  (cytosol)
   Genes: edu:LIU_05035 or edu:LIU_06540 or pbor:BSF38_04413

Zeatin biosynthesis
1. delta2-isopentenyl-diphosphate:tRNA isopentenyltransferase, EC 2.5.1.75
   tRNA + DMAPP <-> tRNA containing 6-isopentenyladenosine + PPi  (cytosol)
   Genes: edu:LIU_11810

D-Arginine and D-ornithine metabolism
1. D-Arginine:2-oxoglutarate aminotransferase, EC 2.6.1.21
   D-Arginine + 2-Oxo acid <-> 2-Oxo-5-guanidinopentanoate + D-Amino acid  (cytosol)
   Genes: edu:LIU_07270
2. D-Ornithine:2-oxoglutarate aminotransferase, EC 2.6.1.21
   D-Ornithine + 2-Oxo acid <-> 2-Oxo-5-aminovalerate + D-Amino acid  (cytosol)
   Genes: edu:LIU_07270

Lysine degradation
1. D-Lysine:2-oxocarboxylate aminotransferase, EC 2.6.1.21
   D-Lysine + 2-Oxo acid <-> 2-Oxo-6-aminocaproate + D-Amino acid  (cytosol)
   Genes: edu:LIU_07270
2. glutarate-semialdehyde:NAD+ oxidoreductase, EC 1.2.1.20
   5-Oxopentanoate + H2O + NAD <-> Glutarate + NADH + 2 H+  (cytosol)
   Genes: edu:LIU_02910

Caprolactam degradation
1. epsilon-Caprolactone lactonohydrolase, EC 3.1.1.-, 3.1.1.17
   2-Oxepanone + H2O -> 6-Hydroxyhexanoate + H+  (cytosol)
   Genes: lmoi:VV02_16325 or atn:FM020_16520
2. N-cyclohexylformamide hydro-lyase, EC 4.2.1.103
   N-Cyclohexylformamide + H+ <-> Cyclohexyl isocyanide + H2O  (cytosol)
   Genes: meta:Y590_04890

Steroid hormone biosynthesis
1. Estrone 3-sulfate sulfohydrolase, EC 3.1.6.1, 3.1.6.2
   Estrone 3-sulfate + H2O -> Estrone + Sulfate + H+  (cytosol)
   Genes: vir:X953_15095

molybdenum cofactor biosynthesis
1. Adenylyl-Molybdopterin:Molybdate Molybdate Transferase (Amp-Forming), EC 2.10.1.1
   Molybdate + 5'-O-{[({[(5aR,8R,9aR)-2-amino-4-oxo-6-sulfanyl-7-sulfido-3,5,5a,8,9a,10-hexahydro-4H-pyrano[3,2-g]pteridin-8-yl]methoxy}phosphinato)oxy]phosphinato}adenosine + H+ <-> Mo-molybdopterin + H2O + AMP  (cytosol)
   Genes: aai:AARI_04680 or iva:Isova_2221

N-Glycan biosynthesis
1. GDPmannose:dolichyl-phosphate O-beta-D-mannosyltransferase, EC 2.4.1.83
   GDP-mannose + Dolichyl phosphate + H+ <-> Dolichyl phosphate D-mannose + GDP  (cytosol)
   Genes: nph:NP_4658A or mag:amb1082

nylon-6 oligomer degradation
1. N-(6-Aminohexanoyl)-6-aminohexanoate amidohydrolase, EC 3.5.1.46
   N-(6-Aminohexanoyl)-6-aminohexanoate + H2O <-> 2 Epsilcapramine  (cytosol)
   Genes: ag:BAA05087

unsaturated, even numbered fatty acid beta-oxidation
1. Atech2, EC 4.2.1.119, 4.2.1.17, 4.2.1.55
   3-Hydroxybutanoyl-CoA <-> H2O + Crotonyl-CoA  (cytosol)
   Genes: dex:HWD60_13890

Arachidonic acid metabolism
1. Glutathione: 15-HPETE oxidoreductase, EC 1.11.1.9
   15(S)-HPETE + 2 GSH -> 15(S)-HETE + H2O + Oxidized glutathione  (cytosol)
   Genes: edu:LIU_13065
2. Glutathione: 5-HPETE oxidoreductase, EC 1.11.1.9
   5(S)-HPETE + 2 GSH -> 5-HETE + H2O + Oxidized glutathione  (cytosol)
   Genes: edu:LIU_13065

Synthesis and degradation of ketone bodies
1. Hydroxymethylglutaryl Coa Synthase, Mitochondrial, EC 2.3.3.10, 4.1.3.5
   Acetoacetyl-CoA + H2O + Acetyl-CoA -> CoA + H+ + HMG-CoA  (cytosol)
   Genes: edu:LIU_06200

Penicillin and cephalosporin biosynthesis
1. Penicillin hydrolase, EC 3.5.2.6
   Penam + H2O <-> Penicilloic acid + H+  (cytosol)
   Genes: nmk:CHR53_23620

beta-alanine biosynthesis II
1. Propionate--Coa Ligase, EC 6.2.1.1, 6.2.1.17
   ATP + CoA + Propionate -> PPi + AMP + H+ + Propionyl-CoA  (cytosol)
   Genes: llm:llmg_0627 or tsc:TSC_c07440

hydrogen sulfide biosynthesis II (mammalian)
1. rxn45238_c
   L-Cysteine <-> H2S + (2R)-2-azaniumyl-4-{[(2R)-2-azaniumyl-2-carboxylatoethyl]sulfanyl}butanoate  (cytosol)

L-proline biosynthesis II (from arginine)
1. L-Citrulline N5-carbamoyldihydrolase, EC 3.5.1.20
   H2O + 2 H+ + Citrulline <-> CO2 + NH3 + Ornithine  (cytosol)

L-lysine biosynthesis I
1. L-Aspartate-4-Semialdehyde Hydro-Lyase (Adding Pyruvate And Cyclizing), EC 4.2.1.52
   Pyruvate + L-Aspartate4-semialdehyde -> Dihydrodipicolinate + 2 H2O + H+  (cytosol)

L-tyrosine degradation III
1. rxn45449_c
   L-Alanine -> Pyruvate + L-Tyrosine  (cytosol)

lovastatin biosynthesis
1. Acyl-Coa:Malonyl-Coa C-Acyltransferase (Decarboxylating, Oxoacyl- And Enoyl-Reducing, Thioester-Hydrolysing), EC 2.3.1.161
   11 NADPH + S-Adenosyl-L-methionine + Acetyl-CoA + 18 H+ + 8 Malonyl-CoA -> 6 H2O + 11 NADP + 9 CoA + 8 CO2 + S-Adenosyl-homocysteine + Dihydromonacolin L  (cytosol)

superpathway of coenzyme A biosynthesis III (mammals)
1. type III pantothenate kinase, EC 2.7.1.33
   ADP + H+ -> ATP + PAN  (cytosol)

yersiniabactin biosynthesis
1. yersiniabactin synthase
   (salicyl)adenylate + NADPH + 3 S-Adenosyl-L-methionine + 8 H+ + Malonyl-CoA + 3 L-Cysteine -> Yersiniabactin + 8 H2O + NADP + CoA + AMP + 3 S-Adenosyl-homocysteine  (cytosol)
2. rxn44229_c
   6 NADPH + 3 S-Adenosyl-L-methionine + 3 H+ + Malonyl-CoA + 3 L-Cysteine + (salicyl)adenylate <-> 8 H2O + 6 NADP + CoA + AMP + Yersiniabactin  (cytosol)

poly(ribitol phosphate) wall teichoic acid biosynthesis I (B. subtilis)
1. Udp-N-Acetyl-D-Mannosamine:N-Acetyl-Beta-D-Glucosaminyldiphosphoundecaprenol Beta-1,4-N-Acetylmannosaminyltransferase, EC 2.4.1.187
   Undecaprenyl diphospho N-acetyl-glucosamine + UDP-N-acetyl-D-mannosamine <-> N-Acetyl-beta-D-mannosaminyl-1,4-N-acetyl-D- glucosaminyldiphosphoundecaprenol + UDP  (cytosol)

caffeine biosynthesis I
1. rxn42025_c, EC 2.1.1.158
   S-Adenosyl-homocysteine -> S-Adenosyl-L-methionine + Xanthosine  (cytosol)

heptadecane biosynthesis
1. long-chain-fatty-acid-[acyl-carrier-protein] ligase (18:0)
   ocdca + ATP + ACP <-> PPi + AMP + H+ + Stearoyl-[acyl-carrier protein]  (cytosol)

oleate biosynthesis III (cyanobacteria)
1. glycerol-3-phosphate acyltransferase (C18:0)
   Glycerol-3-phosphate + Stearoyl-[acyl-carrier protein] <-> 1-octadecanoyl-sn-glycerol 3-phosphate + ACP  (cytosol)

Fluorobenzoate degradation
1. 5-keto-D-fructose reductase (NADP+), EC 1.1.1.124, 1.1.1.138, 1.1.1.14
   O-Acetyl-L-homoserine + Selenocysteine <-> Acetate + H+ + Selenocystathionine  (cytosol)

pyridoxal 5'-phosphate biosynthesis II
1. Pyridoxal 5'-Phosphate Synthase (Glutamine Hydrolyzing), EC 4.3.3.6
   L-Glutamine + ribose-5-phosphate + Glyceraldehyde3-phosphate -> 3 H2O + Phosphate + Pyridoxal phosphate + L-Glutamate + H+  (cytosol)

peptidoglycan biosynthesis II (staphylococci)
1. RXN-11065, EC 3.4.16.4
   2 [N-acetylglucosamine-N-acetylmuramoyl-L-alanyl-D-glutamyl-L-lysyl-(Gly5)-D-alanyl-D-alanine]2 diphospho-undecaprenyl + 3 H2O -> N-acetylglucosamine--N-acetylmuramoyl-(tetrapeptide) diphospho-undecaprenol dimer with D,D cross-link (S. aureus) + 4 D-Alanine + Bactoprenyl diphosphate  (cytosol)
2. rxn44448_c
   2 [N-acetylglucosamine-N-acetylmuramoyl-L-alanyl-D-glutamyl-L-lysyl-(Gly5)-D-alanyl-D-alanine]2 diphospho-undecaprenyl <-> D-Alanine + N-acetylglucosamine--N-acetylmuramoyl-(tetrapeptide) diphospho-undecaprenol dimer with D,D cross-link (S. aureus)  (cytosol)

rubber biosynthesis
1. Farnesyl Diphosphate:Isopentenyl Diphosphate Farnesyl Cistransferase, EC 2.5.1.-
   Isopentenyldiphosphate + Farnesyldiphosphate -> trans,trans,cis-Geranylgeranyl diphosphate + PPi + H+  (cytosol)

L-phenylalanine degradation III
1. rxn48224_c
   L-Alanine -> Pyruvate + L-Phenylalanine  (cytosol)

nitrogen fixation II (flavodoxin)
1. Reduced Flavodoxin:Dinitrogen Oxidoreductase (Atp-Hydrolysing), EC 1.19.6.1
   6 Reduced-flavodoxins + H2O + ATP + 7 H+ + N2 <-> 6 Oxidized-flavodoxins + ADP + Phosphate + 2 NH3  (cytosol)

hydrogen production I
1. bifurcating [FeFe] hydrogenase, EC 1.12.1.4
   NAD + 2 H2 + 2 Oxidized-ferredoxins <-> NADH + 3 H+ + 2 Reduced-ferredoxins  (cytosol)